One subsystem of KBase model GCF_001941345.1, a genome-scale metabolic model of Corynebacterium stationis: 7 reactions and 7 genes.
The model file names no subsystems; reactions are grouped by the subsystem or pathway that their identifiers have in BiGG, VMH, KEGG or MetaCyc, so a group may be only a fragment of its pathway.

1. 2-Methyl-3-oxopropanoate:NAD+ oxidoreductase (CoA-propanoylating), EC 1.2.1.27
   NAD + CoA + 3-Oxo-2-methylpropanoate <-> NADH + CO2 + Propionyl-CoA  (cytosol)
   Genes: CSTAT_RS03365

2. propanoyl-CoA:oxaloacetate C-propanoyltransferase (thioester-hydrolysing, 1-carboxyethyl-forming), EC 2.3.3.5, 4.1.3.31
   H2O + Oxaloacetate + Propionyl-CoA -> CoA + H+ + 2-Methylcitrate  (cytosol)
   Genes: CSTAT_RS03050

3. 2-Hydroxybutane-1,2,3-tricarboxylate hydro-lyase, EC 4.2.1.79
   2-Methylcitrate <-> H2O + cis-2-Methylaconitate  (cytosol)
   Genes: prpD [CSTAT_RS03040]

4. (2S,3R)-3-Hydroxybutane-1,2,3-tricarboxylate hydro-lyase, EC 4.2.1.99
   Methylisocitrate <-> H2O + cis-2-Methylaconitate  (cytosol)
   Genes: can [CSTAT_RS06615]

5. propanoyl-CoA:phosphate propanoyltransferase, EC 2.3.1.-, 2.3.1.222, 2.3.1.8
   Phosphate + Propionyl-CoA <-> CoA + Propionyl phosphate  (cytosol)
   Genes: pta [CSTAT_RS11565]

6. ATP:propanoate phosphotransferase, EC 2.7.2.1, 2.7.2.15
   ATP + Propionate <-> ADP + Propionyl phosphate  (cytosol)
   Genes: CSTAT_RS11560

7. (2S,3R)-3-hydroxybutane-1,2,3-tricarboxylate pyruvate-lyase (succinate-forming), EC 4.1.3.30
   Methylisocitrate <-> Pyruvate + Succinate  (cytosol)
   Genes: prpB [CSTAT_RS03045]

Subsystem: Propanoate metabolism